Stickland reaction in Clostridioides difficile 630
Subsystem of OptFlux repository model iMLTC806cdf, a genome-scale metabolic model of Clostridioides difficile 630. It holds 12 reactions.

1. betaine reductase (ID_114), EC 1.21.4.4
   H2O + oxidized thioredoxin + acetylphosphate + trimethylamine <=> phosphate + reduced thioredoxin + glycine betaine  (cytosol)

2. D-Alanine:2-oxoglutarate aminotransferase (ID_71), EC 2.6.1.21
   2-oxoglutarate + D-alanine <=> pyruvate + D-glutamate  (cytosol)

3. isoleucine dehydrogenase (ID_709), EC 1.4.1.9
   2-oxoglutarate + L-isoleucine => L-glutamate + (S)-3-methyl-2-oxopentanoate  (cytosol)

4. (S)-3-methyl-2-oxopentanoate:NAD+ 2-oxidoreductase (CoA-methylbutanoylating) (ID_178), EC 1.2.1.25
   CoA + NAD+ + (S)-3-methyl-2-oxopentanoate => CO2 + NADH + H+ + 2-methylbutanoyl-CoA  (cytosol)

5. 2-methylbutanoyl CoA transferase (ID_518)
   phosphate + 2-methylbutanoyl-CoA => CoA + 2-methylbutanoyl-phosphate  (cytosol)

6. 2-methylbutanoyl phosphate transferase (ID_146)
   ADP + 2-methylbutanoyl-phosphate => ATP + 2-Methylbutyric acid  (cytosol)

7. 4-methyl-2-oxopentanoate:NAD+ oxidoreductase (CoA-mehtylpropanoylating) (ID_323), EC 1.2.1.25
   CoA + NAD+ + 4-methyl-2-oxopentanoate => isovaleryl-CoA + CO2 + NADH + H+  (cytosol)

8. phosphate isopentyltransferase (ID_4), EC 2.3.1.19
   isovaleryl-CoA + phosphate => CoA + isopentanoylphosphate  (cytosol)

9. isopentanoylphosphate phosphotransferase (ID_366), EC 2.7.2.14
   isopentanoylphosphate + ADP <=> ATP + Isovalerate  (cytosol)

10. 3-methyl-2-oxobutanoate dehydrogenase (ferredoxin) (ID_247), EC 1.2.7.7
   CoA + 2-oxoisovalerate + oxidized ferredoxin <=> CO2 + reduced ferredoxin + isobutanoyl-CoA  (cytosol)

11. phosphate isobutanoyltransferase (ID_352), EC 2.3.1.19
   phosphate + isobutanoyl-CoA => CoA + isobutanoylphosphate  (cytosol)

12. Isobutyric acid phosphotransferase (ID_321)
   ADP + isobutanoylphosphate => ATP + isobutyric acid  (cytosol)